One subsystem of AGORA2 Escherichia coli KTE81, a genome-scale metabolic model of Escherichia coli KTE81, version 2.01: 1155 reactions (part 4 of 6).

- Glycyl-L-aspartate [extracellular space] <=> Glycyl-L-aspartate [periplasm]. Glycyl-L-aspartate diffusion extracellular to periplasm, no gene assigned.
- ATP [cytosol] + Glycyl-L-aspartate [periplasm] + H2O [cytosol] => ADP [cytosol] + Glycyl-L-aspartate [cytosol] + H+ [cytosol] + phosphate [cytosol]. Glycyl-L-aspartate transport via ABC system, periplasmatic, no gene assigned.
- glycine betaine [extracellular space] <=> glycine betaine [periplasm]. glycine betaine diffusion extracellular to periplasm, no gene assigned.
- ATP [cytosol] + glycine betaine [periplasm] + H2O [cytosol] => ADP [cytosol] + glycine betaine [cytosol] + H+ [cytosol] + phosphate [cytosol]. Glycine betaine transport via ABC system, periplasmatic, no gene assigned.
- glycine betaine [periplasm] + H+ [periplasm] <=> glycine betaine [cytosol] + H+ [cytosol]. Glycine betaine transport via proton symport, reversible, periplasmatic, no gene assigned.
- Glycerol 3-phosphate [extracellular space] <=> Glycerol 3-phosphate [periplasm]. Glycerol 3-phosphate diffusion extracellular to periplasm, no gene assigned.
- ATP [cytosol] + Glycerol 3-phosphate [periplasm] + H2O [cytosol] => ADP [cytosol] + Glycerol 3-phosphate [cytosol] + H+ [cytosol] + phosphate [cytosol]. sn-Glycerol 3-phosphate transport via ABC system, periplasmatic (EC 3.6.3.20), no gene assigned.
- Glycerol 3-phosphate [periplasm] + H+ [periplasm] => Glycerol 3-phosphate [cytosol] + H+ [cytosol]. glycerol-3-phosphate transport in via proton symport irreversible, periplasmatic, no gene assigned.
- glycolate [extracellular space] <=> glycolate [periplasm]. glycolate diffusion extracellular to periplasm, no gene assigned.
- glycolate [periplasm] + H+ [periplasm] <=> glycolate [cytosol] + H+ [cytosol]. glycolate transport via proton symport, reversible, periplasmatic, no gene assigned.
- Gly-Cys [extracellular space] <=> Gly-Cys [periplasm]. Gly-Cys diffusion extracellular to periplasm, no gene assigned.
- ATP [cytosol] + Gly-Cys [periplasm] + H2O [cytosol] => ADP [cytosol] + Gly-Cys [cytosol] + H+ [cytosol] + phosphate [cytosol]. Gly-Cys ABC transporter, periplasmatic, no gene assigned.
- Glycerol [extracellular space] <=> Glycerol [periplasm]. Glycerol diffusion extracellular to periplasm, no gene assigned.
- Glycerol [cytosol] <=> Glycerol [periplasm]. Glycerol Transport via Channel, periplasmatic, no gene assigned.
- Glycyl-L-glutamine [extracellular space] <=> Glycyl-L-glutamine [periplasm]. Glycyl-L-glutamine diffusion extracellular to periplasm, no gene assigned.
- ATP [cytosol] + Glycyl-L-glutamine [periplasm] + H2O [cytosol] => ADP [cytosol] + Glycyl-L-glutamine [cytosol] + H+ [cytosol] + phosphate [cytosol]. Glycyl-L-glutamine transport via ABC system, periplasmatic, no gene assigned.
- Glycyl-L-glutamate [extracellular space] <=> Glycyl-L-glutamate [periplasm]. Glycyl-L-glutamate diffusion extracellular to periplasm, no gene assigned.
- ATP [cytosol] + Glycyl-L-glutamate [periplasm] + H2O [cytosol] => ADP [cytosol] + Glycyl-L-glutamate [cytosol] + H+ [cytosol] + phosphate [cytosol]. Glycyl-L-glutamate transport via ABC system, periplasmatic, no gene assigned.
- Glycylleucine [extracellular space] <=> Glycylleucine [periplasm]. Glycylleucine diffusion extracellular to periplasm, no gene assigned.
- Glycylleucine [periplasm] + H+ [periplasm] => Glycylleucine [cytosol] + H+ [cytosol]. Transport of Glycylleucine by the Apical Pept1 Amino Acid Transporters, periplasmatic, no gene assigned.
- Glycyl-L-methionine [extracellular space] <=> Glycyl-L-methionine [periplasm]. Glycyl-L-methionine diffusion extracellular to periplasm, no gene assigned.
- ATP [cytosol] + Glycyl-L-methionine [periplasm] + H2O [cytosol] => ADP [cytosol] + Glycyl-L-methionine [cytosol] + H+ [cytosol] + phosphate [cytosol]. Glycyl-L-methionine transport via ABC system, periplasmatic, no gene assigned.
- Glycylphenylalanine [extracellular space] <=> Glycylphenylalanine [periplasm]. Glycylphenylalanine diffusion extracellular to periplasm, no gene assigned.
- ATP [cytosol] + Glycylphenylalanine [periplasm] + H2O [cytosol] => ADP [cytosol] + Glycylphenylalanine [cytosol] + H+ [cytosol] + phosphate [cytosol]. Glycyl-L-phenylalanine transport via ABC system, periplasmatic, no gene assigned.
- Glycylproline [extracellular space] <=> Glycylproline [periplasm]. Glycylproline diffusion extracellular to periplasm, no gene assigned.
- ATP [cytosol] + Glycylproline [periplasm] + H2O [cytosol] => ADP [cytosol] + Glycylproline [cytosol] + H+ [cytosol] + phosphate [cytosol]. Glycyl-L-proline transport via ABC system, periplasmatic, no gene assigned.
- Glycyl-L-tyrosine [extracellular space] <=> Glycyl-L-tyrosine [periplasm]. Glycyl-L-tyrosine diffusion extracellular to periplasm, no gene assigned.
- ATP [cytosol] + Glycyl-L-tyrosine [periplasm] + H2O [cytosol] => ADP [cytosol] + Glycyl-L-tyrosine [cytosol] + H+ [cytosol] + phosphate [cytosol]. Glycyl-L-tyrosine transport via ABC system, periplasmatic, no gene assigned.
- Glycine [extracellular space] <=> Glycine [periplasm]. Glycine diffusion extracellular to periplasm, no gene assigned.
- Glycine [periplasm] + H+ [periplasm] <=> Glycine [cytosol] + H+ [cytosol]. Glycine Reversible Transport via Proton Symport, periplasmatic, no gene assigned.
- Gemfibrozil 1-O-Beta-Glucuronide [extracellular space] <=> Gemfibrozil 1-O-Beta-Glucuronide [periplasm]. Gemfibrozil 1-O-Beta-Glucuronide diffusion extracellular to periplasm, no gene assigned.
- Gemfibrozil 1-O-Beta-Glucuronide [periplasm] + H+ [periplasm] => Gemfibrozil 1-O-Beta-Glucuronide [cytosol] + H+ [cytosol]. Glucuronate transport in via proton symport Gemfibrozil 1-O-Beta-Glucuronide, periplasmatic, no gene assigned.
- M3 Glucuronide [extracellular space] <=> M3 Glucuronide [periplasm]. M3 Glucuronide diffusion extracellular to periplasm, no gene assigned.
- M3 Glucuronide [periplasm] + H+ [periplasm] => M3 Glucuronide [cytosol] + H+ [cytosol]. Glucuronate transport in via proton symport M3 Glucuronide, periplasmatic, no gene assigned.
- Gemfibrozil M3 (Benzoic Acid Metabolite) [cytosol] => Gemfibrozil M3 (Benzoic Acid Metabolite) [periplasm]. beta-glucuronidase reaction product export Gemfibrozil M3 (Benzoic Acid Metabolite), periplasmatic, no gene assigned.
- Gemfibrozil M3 (Benzoic Acid Metabolite) [extracellular space] <=> Gemfibrozil M3 (Benzoic Acid Metabolite) [periplasm]. Gemfibrozil M3 (Benzoic Acid Metabolite) diffusion extracellular to periplasm, no gene assigned.
- M2 Glucuronide [extracellular space] <=> M2 Glucuronide [periplasm]. M2 Glucuronide diffusion extracellular to periplasm, no gene assigned.
- M2 Glucuronide [periplasm] + H+ [periplasm] => M2 Glucuronide [cytosol] + H+ [cytosol]. Glucuronate transport in via proton symport M2 Glucuronide, periplasmatic, no gene assigned.
- Gemfibrozil M2 (Benzyl Alcohol Metabolite) [cytosol] => Gemfibrozil M2 (Benzyl Alcohol Metabolite) [periplasm]. beta-glucuronidase reaction product export Gemfibrozil M2 (Benzyl Alcohol Metabolite), periplasmatic, no gene assigned.
- Gemfibrozil M2 (Benzyl Alcohol Metabolite) [extracellular space] <=> Gemfibrozil M2 (Benzyl Alcohol Metabolite) [periplasm]. Gemfibrozil M2 (Benzyl Alcohol Metabolite) diffusion extracellular to periplasm, no gene assigned.
- M1 Glucuronide [extracellular space] <=> M1 Glucuronide [periplasm]. M1 Glucuronide diffusion extracellular to periplasm, no gene assigned.
- M1 Glucuronide [periplasm] + H+ [periplasm] => M1 Glucuronide [cytosol] + H+ [cytosol]. Glucuronate transport in via proton symport M1 Glucuronide, periplasmatic, no gene assigned.
- Gemfibrozil M1 (4-Ring Hydroxylated Metabolite) [cytosol] => Gemfibrozil M1 (4-Ring Hydroxylated Metabolite) [periplasm]. beta-glucuronidase reaction product export Gemfibrozil M1 (4-Ring Hydroxylated Metabolite), periplasmatic, no gene assigned.
- Gemfibrozil M1 (4-Ring Hydroxylated Metabolite) [extracellular space] <=> Gemfibrozil M1 (4-Ring Hydroxylated Metabolite) [periplasm]. Gemfibrozil M1 (4-Ring Hydroxylated Metabolite) diffusion extracellular to periplasm, no gene assigned.
- Gemfibrozil [cytosol] => Gemfibrozil [periplasm]. beta-glucuronidase reaction product export Gemfibrozil, periplasmatic, no gene assigned.
- Gemfibrozil [extracellular space] <=> Gemfibrozil [periplasm]. Gemfibrozil diffusion extracellular to periplasm, no gene assigned.
- Guanosine [extracellular space] <=> Guanosine [periplasm]. Guanosine diffusion extracellular to periplasm, no gene assigned.
- Guanosine [periplasm] + H+ [periplasm] <=> Guanosine [cytosol] + H+ [cytosol]. Guanosine Transport in via Proton Symport Reversible, periplasmatic, no gene assigned.
- glucuronide-thiomethyl-acetaminophen conjugate [extracellular space] <=> glucuronide-thiomethyl-acetaminophen conjugate [periplasm]. glucuronide-thiomethyl-acetaminophen conjugate diffusion extracellular to periplasm, no gene assigned.
- glucuronide-thiomethyl-acetaminophen conjugate [periplasm] + H+ [periplasm] => glucuronide-thiomethyl-acetaminophen conjugate [cytosol] + H+ [cytosol]. Glucuronate transport in via proton symport glucuronide-thiomethyl-acetaminophen conjugate, periplasmatic, no gene assigned.
- H2O [extracellular space] <=> H2O [periplasm]. Water diffusion extracellular to periplasm, no gene assigned.
- H2O [periplasm] <=> H2O [cytosol]. H2O Transport via Diffusion, periplasmatic, no gene assigned.
- Hydrogen [cytosol] <=> Hydrogen [periplasm]. hydrogen transport, periplasmatic, no gene assigned.
- Hydrogen [extracellular space] <=> Hydrogen [periplasm]. Hydrogen diffusion extracellular to periplasm, no gene assigned.
- Hexadecanoate (n-C16:0) [extracellular space] <=> Hexadecanoate (n-C16:0) [periplasm]. Hexadecanoate (n-C16:0) diffusion extracellular to periplasm, no gene assigned.
- H+ [periplasm] + Hexadecanoate (n-C16:0) [periplasm] => H+ [cytosol] + Hexadecanoate (n-C16:0) [cytosol]. Hexadecanoate transport via proton symport, periplasmatic, no gene assigned.
- hexanesulfonate [extracellular space] <=> hexanesulfonate [periplasm]. hexanesulfonate diffusion extracellular to periplasm, no gene assigned.
- ATP [cytosol] + H2O [cytosol] + hexanesulfonate [periplasm] => ADP [cytosol] + H+ [cytosol] + hexanesulfonate [cytosol] + phosphate [cytosol]. hexanesulfonate transport via ABC system, periplasmatic, no gene assigned.
- ATP [cytosol] + H2O [cytosol] + Hg2+ [cytosol] => ADP [cytosol] + H+ [cytosol] + Hg2+ [periplasm] + phosphate [cytosol]. Mercury (Hg+2) ABC transporter, periplasmatic, no gene assigned.
- Hg2+ [extracellular space] <=> Hg2+ [periplasm]. Hg2+ diffusion extracellular to periplasm, no gene assigned.
- L-histidine [extracellular space] <=> L-histidine [periplasm]. L-histidine diffusion extracellular to periplasm, no gene assigned.
- L-histidine [cytosol] <=> L-histidine [periplasm]. Transport of L-Histidine by Y+ Transporter, periplasmatic, no gene assigned.
- ATP [cytosol] + H2O [cytosol] + L-histidine [periplasm] => ADP [cytosol] + H+ [cytosol] + L-histidine [cytosol] + phosphate [cytosol]. L-histidine transport via ABC system, periplasmatic (EC 3.6.3.21), no gene assigned.
- H+ [periplasm] + L-histidine [periplasm] => H+ [cytosol] + L-histidine [cytosol]. L histidine transport in via proton symport, periplasmatic, no gene assigned.
- Hesperetin 3,7-Diglucuronide [extracellular space] <=> Hesperetin 3,7-Diglucuronide [periplasm]. Hesperetin 3,7-Diglucuronide diffusion extracellular to periplasm, no gene assigned.
- H+ [periplasm] + Hesperetin 3,7-Diglucuronide [periplasm] => H+ [cytosol] + Hesperetin 3,7-Diglucuronide [cytosol]. Glucuronate transport in via proton symport Hesperetin 3 7-Diglucuronide, periplasmatic, no gene assigned.
- Hesperetin 3-O-Glucuronide 7-Sulfate [extracellular space] <=> Hesperetin 3-O-Glucuronide 7-Sulfate [periplasm]. Hesperetin 3-O-Glucuronide 7-Sulfate diffusion extracellular to periplasm, no gene assigned.
- H+ [periplasm] + Hesperetin 3-O-Glucuronide 7-Sulfate [periplasm] => H+ [cytosol] + Hesperetin 3-O-Glucuronide 7-Sulfate [cytosol]. Glucuronate transport in via proton symport Hesperetin 3-O-Glucuronide 7-Sulfate, periplasmatic, no gene assigned.
- Hesperetin 3-O-Glucuronide (Aglycone Of Hesperidin) [extracellular space] <=> Hesperetin 3-O-Glucuronide (Aglycone Of Hesperidin) [periplasm]. Hesperetin 3-O-Glucuronide (Aglycone Of Hesperidin) diffusion extracellular to periplasm, no gene assigned.
- H+ [periplasm] + Hesperetin 3-O-Glucuronide (Aglycone Of Hesperidin) [periplasm] => H+ [cytosol] + Hesperetin 3-O-Glucuronide (Aglycone Of Hesperidin) [cytosol]. Glucuronate transport in via proton symport Hesperetin 3-O-Glucuronide (Aglycone Of Hesperidin), periplasmatic, no gene assigned.
- Hesperetin 3-O-Glucuronide (Aglycone Of Hesperidin) [cytosol] => Hesperetin 3-O-Glucuronide (Aglycone Of Hesperidin) [periplasm]. beta-glucuronidase reaction product export Hesperetin 3-O-Glucuronide (Aglycone Of Hesperidin), periplasmatic, no gene assigned.
- Hesperetin 3-O-Sulfate [cytosol] => Hesperetin 3-O-Sulfate [periplasm]. beta-glucuronidase reaction product export Hesperetin 3-O-Sulfate, periplasmatic, no gene assigned.
- Hesperetin 3-O-Sulfate [extracellular space] <=> Hesperetin 3-O-Sulfate [periplasm]. Hesperetin 3-O-Sulfate diffusion extracellular to periplasm, no gene assigned.
- Hesperetin 7-O-Glucuronide 3-Sulfate [extracellular space] <=> Hesperetin 7-O-Glucuronide 3-Sulfate [periplasm]. Hesperetin 7-O-Glucuronide 3-Sulfate diffusion extracellular to periplasm, no gene assigned.
- H+ [periplasm] + Hesperetin 7-O-Glucuronide 3-Sulfate [periplasm] => H+ [cytosol] + Hesperetin 7-O-Glucuronide 3-Sulfate [cytosol]. Glucuronate transport in via proton symport Hesperetin 7-O-Glucuronide 3-Sulfate, periplasmatic, no gene assigned.
- Hesperetin 7-O-Glucuronide (Aglycone Of Hesperidin) [extracellular space] <=> Hesperetin 7-O-Glucuronide (Aglycone Of Hesperidin) [periplasm]. Hesperetin 7-O-Glucuronide (Aglycone Of Hesperidin) diffusion extracellular to periplasm, no gene assigned.
- H+ [periplasm] + Hesperetin 7-O-Glucuronide (Aglycone Of Hesperidin) [periplasm] => H+ [cytosol] + Hesperetin 7-O-Glucuronide (Aglycone Of Hesperidin) [cytosol]. Glucuronate transport in via proton symport Hesperetin 7-O-Glucuronide (Aglycone Of Hesperidin), periplasmatic, no gene assigned.
- Hesperetin 7-O-Glucuronide (Aglycone Of Hesperidin) [cytosol] => Hesperetin 7-O-Glucuronide (Aglycone Of Hesperidin) [periplasm]. beta-glucuronidase reaction product export Hesperetin 7-O-Glucuronide (Aglycone Of Hesperidin), periplasmatic, no gene assigned.
- Hesperetin 7-O-Sulfate [cytosol] => Hesperetin 7-O-Sulfate [periplasm]. beta-glucuronidase reaction product export Hesperetin 7-O-Sulfate, periplasmatic, no gene assigned.
- Hesperetin 7-O-Sulfate [extracellular space] <=> Hesperetin 7-O-Sulfate [periplasm]. Hesperetin 7-O-Sulfate diffusion extracellular to periplasm, no gene assigned.
- Hesperetin [cytosol] => Hesperetin [periplasm]. beta-glucuronidase reaction product export Hesperetin, periplasmatic, no gene assigned.
- Hesperetin [extracellular space] <=> Hesperetin [periplasm]. Hesperetin diffusion extracellular to periplasm, no gene assigned.
- Hypoxanthine [extracellular space] <=> Hypoxanthine [periplasm]. Hypoxanthine diffusion extracellular to periplasm, no gene assigned.
- Hypoxanthine [periplasm] => Hypoxanthine [cytosol]. Hypoxanthine transport irreversible, periplasmatic, no gene assigned.
- H+ [extracellular space] <=> H+ [periplasm]. proton diffusion extracellular to periplasm, no gene assigned.
- ibuprofen acyl glucuronide [extracellular space] <=> ibuprofen acyl glucuronide [periplasm]. ibuprofen acyl glucuronide diffusion extracellular to periplasm, no gene assigned.
- H+ [periplasm] + ibuprofen acyl glucuronide [periplasm] => H+ [cytosol] + ibuprofen acyl glucuronide [cytosol]. Glucuronate transport in via proton symport ibuprofen acyl glucuronide, periplasmatic, no gene assigned.
- ibuprofen-S [cytosol] => ibuprofen-S [periplasm]. beta-glucuronidase reaction product export ibuprofen-S, periplasmatic, no gene assigned.
- ibuprofen-S [extracellular space] <=> ibuprofen-S [periplasm]. ibuprofen-S diffusion extracellular to periplasm, no gene assigned.
- L-Idonate [extracellular space] <=> L-Idonate [periplasm]. L-Idonate diffusion extracellular to periplasm, no gene assigned.
- H+ [periplasm] + L-Idonate [periplasm] <=> H+ [cytosol] + L-Idonate [cytosol]. L-idonate transport via proton symport, reversible, periplasmatic (EC 3.6.3), no gene assigned.
- L-isoleucine [extracellular space] <=> L-isoleucine [periplasm]. L-isoleucine diffusion extracellular to periplasm, no gene assigned.
- ATP [cytosol] + H2O [cytosol] + L-isoleucine [periplasm] => ADP [cytosol] + H+ [cytosol] + L-isoleucine [cytosol] + phosphate [cytosol]. L-isoleucine transport via ABC system, periplasmatic, no gene assigned.
- H+ [periplasm] + L-isoleucine [periplasm] <=> H+ [cytosol] + L-isoleucine [cytosol]. L-isoleucine reversible transport via proton symport, periplasmatic, no gene assigned.
- Indomethacin Glucuronide [extracellular space] <=> Indomethacin Glucuronide [periplasm]. Indomethacin Glucuronide diffusion extracellular to periplasm, no gene assigned.
- H+ [periplasm] + Indomethacin Glucuronide [periplasm] => H+ [cytosol] + Indomethacin Glucuronide [cytosol]. Glucuronate transport in via proton symport Indomethacin Glucuronide, periplasmatic, no gene assigned.
- Indomethacin [cytosol] => Indomethacin [periplasm]. beta-glucuronidase reaction product export Indomethacin, periplasmatic, no gene assigned.
- Indomethacin [extracellular space] <=> Indomethacin [periplasm]. Indomethacin diffusion extracellular to periplasm, no gene assigned.
- indole-3-acetate [extracellular space] <=> indole-3-acetate [periplasm]. indole-3-acetate diffusion extracellular to periplasm, no gene assigned.
- H+ [periplasm] + indole-3-acetate [periplasm] <=> H+ [cytosol] + indole-3-acetate [cytosol]. Indole-3-acetate transport in via proton symport reversible, periplasmatic, no gene assigned.
- Indole [extracellular space] <=> Indole [periplasm]. Indole diffusion extracellular to periplasm, no gene assigned.
- H+ [periplasm] + Indole [periplasm] <=> H+ [cytosol] + Indole [cytosol]. Indole transport via proton symport, reversible, periplasmatic, no gene assigned.
- Inosine [extracellular space] <=> Inosine [periplasm]. Inosine diffusion extracellular to periplasm, no gene assigned.
- H+ [periplasm] + Inosine [periplasm] <=> H+ [cytosol] + Inosine [cytosol]. Inosine Transport in via Proton Symport, Reversible, periplasmatic, no gene assigned.
- Indanyl Glucuronide M1 [extracellular space] <=> Indanyl Glucuronide M1 [periplasm]. Indanyl Glucuronide M1 diffusion extracellular to periplasm, no gene assigned.
- H+ [periplasm] + Indanyl Glucuronide M1 [periplasm] => H+ [cytosol] + Indanyl Glucuronide M1 [cytosol]. Glucuronate transport in via proton symport Indanyl Glucuronide M1, periplasmatic, no gene assigned.
- Indinavir [cytosol] => Indinavir [periplasm]. beta-glucuronidase reaction product export Indinavir, periplasmatic, no gene assigned.
- Indinavir [extracellular space] <=> Indinavir [periplasm]. Indinavir diffusion extracellular to periplasm, no gene assigned.
- Isethionic acid [extracellular space] <=> Isethionic acid [periplasm]. Isethionic acid diffusion extracellular to periplasm, no gene assigned.
- ATP [cytosol] + H2O [cytosol] + Isethionic acid [periplasm] => ADP [cytosol] + H+ [cytosol] + Isethionic acid [cytosol] + phosphate [cytosol]. isethionate transport via ABC system, periplasmatic, no gene assigned.
- Isoniazid [extracellular space] <=> Isoniazid [periplasm]. Isoniazid diffusion extracellular to periplasm, no gene assigned.
- Isoniazid [periplasm] <=> Isoniazid [cytosol]. Isoniazid permease, periplasmatic, no gene assigned.
- Isosorbide 5-Mononitrate 2-Beta-D-Glucuronide [extracellular space] <=> Isosorbide 5-Mononitrate 2-Beta-D-Glucuronide [periplasm]. Isosorbide 5-Mononitrate 2-Beta-D-Glucuronide diffusion extracellular to periplasm, no gene assigned.
- H+ [periplasm] + Isosorbide 5-Mononitrate 2-Beta-D-Glucuronide [periplasm] => H+ [cytosol] + Isosorbide 5-Mononitrate 2-Beta-D-Glucuronide [cytosol]. Glucuronate transport in via proton symport Isosorbide 5-Mononitrate 2-Beta-D-Glucuronide, periplasmatic, no gene assigned.
- Isosorbide 5-Mononitrate [cytosol] => Isosorbide 5-Mononitrate [periplasm]. beta-glucuronidase reaction product export Isosorbide 5-Mononitrate, periplasmatic, no gene assigned.
- Isosorbide 5-Mononitrate [extracellular space] <=> Isosorbide 5-Mononitrate [periplasm]. Isosorbide 5-Mononitrate  diffusion extracellular to periplasm, no gene assigned.
- Ketoprofen Glucuronide [extracellular space] <=> Ketoprofen Glucuronide [periplasm]. Ketoprofen Glucuronide diffusion extracellular to periplasm, no gene assigned.
- H+ [periplasm] + Ketoprofen Glucuronide [periplasm] => H+ [cytosol] + Ketoprofen Glucuronide [cytosol]. Glucuronate transport in via proton symport Ketoprofen Glucuronide, periplasmatic, no gene assigned.
- Ketoprofen (2-(3-Benzoylphenyl)Propionic Acid) [cytosol] => Ketoprofen (2-(3-Benzoylphenyl)Propionic Acid) [periplasm]. beta-glucuronidase reaction product export Ketoprofen (2-(3-Benzoylphenyl)Propionic Acid), periplasmatic, no gene assigned.
- Ketoprofen (2-(3-Benzoylphenyl)Propionic Acid) [extracellular space] <=> Ketoprofen (2-(3-Benzoylphenyl)Propionic Acid) [periplasm]. Ketoprofen (2-(3-Benzoylphenyl)Propionic Acid) diffusion extracellular to periplasm, no gene assigned.
- potassium [extracellular space] <=> potassium [periplasm]. potassium diffusion extracellular to periplasm, no gene assigned.
- potassium [periplasm] <=> potassium [cytosol]. potassium transport via uniport reversible (facilitated diffusion), periplasmatic, no gene assigned.
- H+ [periplasm] + potassium [cytosol] => H+ [cytosol] + potassium [periplasm]. potassium proton antiporter irreversible, periplasmatic, no gene assigned.
- Lactulose [extracellular space] <=> Lactulose [periplasm]. Lactulose diffusion extracellular to periplasm, no gene assigned.
- H+ [periplasm] + Lactulose [periplasm] <=> H+ [cytosol] + Lactulose [cytosol]. Lactulose transport via proton symport, periplasmatic, no gene assigned.
- D-lactate [extracellular space] <=> D-lactate [periplasm]. D-lactate diffusion extracellular to periplasm, no gene assigned.
- H+ [periplasm] + D-lactate [periplasm] <=> H+ [cytosol] + D-lactate [cytosol]. D-Lactate Transport via Proton Symport, periplasmatic, no gene assigned.
- L-lactate [extracellular space] <=> L-lactate [periplasm]. L-lactate diffusion extracellular to periplasm, no gene assigned.
- H+ [periplasm] + L-lactate [periplasm] <=> H+ [cytosol] + L-lactate [cytosol]. L-Lactate Reversible Transport via Proton Symport, periplasmatic, no gene assigned.
- Lactose [extracellular space] <=> Lactose [periplasm]. Lactose diffusion extracellular to periplasm, no gene assigned.
- ATP [cytosol] + H2O [cytosol] + Lactose [periplasm] => ADP [cytosol] + H+ [cytosol] + Lactose [cytosol] + phosphate [cytosol]. lactose transport via ABC system (import), periplasmatic, no gene assigned.
- H+ [periplasm] + Lactose [periplasm] <=> H+ [cytosol] + Lactose [cytosol]. Lactose transport via proton symport, periplasmatic, no gene assigned.
- L-cysteate(1-) [extracellular space] <=> L-cysteate(1-) [periplasm]. L-cysteate(1-) diffusion extracellular to periplasm, no gene assigned.
- L-cysteate(1-) [periplasm] + ATP [cytosol] + H2O [cytosol] => L-cysteate(1-) [cytosol] + ADP [cytosol] + H+ [cytosol] + phosphate [cytosol]. L-cysteate transport via ABC system, periplasmatic, no gene assigned.
- L-leucine [extracellular space] <=> L-leucine [periplasm]. L-leucine diffusion extracellular to periplasm, no gene assigned.
- ATP [cytosol] + H2O [cytosol] + L-leucine [periplasm] => ADP [cytosol] + H+ [cytosol] + L-leucine [cytosol] + phosphate [cytosol]. L-leucine transport via ABC system, periplasmatic, no gene assigned.
- H+ [periplasm] + L-leucine [periplasm] <=> H+ [cytosol] + L-leucine [cytosol]. L-leucine reversible transport via proton symport, periplasmatic, no gene assigned.
- Losartan-E3174/ losartan-M6 [cytosol] => Losartan-E3174/ losartan-M6 [periplasm]. beta-glucuronidase reaction product export Losartan-E3174/ losartan-M6, periplasmatic, no gene assigned.
- Losartan-E3174/ losartan-M6 [extracellular space] <=> Losartan-E3174/ losartan-M6 [periplasm]. Losartan-E3174/ losartan-M6 diffusion extracellular to periplasm, no gene assigned.
- Losartan-N1-glucuronide [extracellular space] <=> Losartan-N1-glucuronide [periplasm]. Losartan-N1-glucuronide diffusion extracellular to periplasm, no gene assigned.
- H+ [periplasm] + Losartan-N1-glucuronide [periplasm] => H+ [cytosol] + Losartan-N1-glucuronide [cytosol]. Glucuronate transport in via proton symport Losartan-N1-glucuronide, periplasmatic, no gene assigned.
- Losartan-M4 (glucuronide derivative) [extracellular space] <=> Losartan-M4 (glucuronide derivative) [periplasm]. Losartan-M4 (glucuronide derivative) diffusion extracellular to periplasm, no gene assigned.
- H+ [periplasm] + Losartan-M4 (glucuronide derivative) [periplasm] => H+ [cytosol] + Losartan-M4 (glucuronide derivative) [cytosol]. Glucuronate transport in via proton symport Losartan-M4 (glucuronide derivative), periplasmatic, no gene assigned.
- Losartan-N2-glucuronide / Losartan-M7 [extracellular space] <=> Losartan-N2-glucuronide / Losartan-M7 [periplasm]. Losartan-N2-glucuronide / Losartan-M7 diffusion extracellular to periplasm, no gene assigned.
- H+ [periplasm] + Losartan-N2-glucuronide / Losartan-M7 [periplasm] => H+ [cytosol] + Losartan-N2-glucuronide / Losartan-M7 [cytosol]. Glucuronate transport in via proton symport Losartan-N2-glucuronide / Losartan-M7, periplasmatic, no gene assigned.
- Losartan [cytosol] => Losartan [periplasm]. beta-glucuronidase reaction product export Losartan, periplasmatic, no gene assigned.
- Losartan [extracellular space] <=> Losartan [periplasm]. Losartan diffusion extracellular to periplasm, no gene assigned.
- Glycodeoxycholic Acid [extracellular space] <=> Glycodeoxycholic Acid [periplasm]. Glycodeoxycholic Acid diffusion extracellular to periplasm, no gene assigned.
- Maltohexaose [extracellular space] <=> Maltohexaose [periplasm]. Maltohexaose diffusion extracellular to periplasm, no gene assigned.
- ATP [cytosol] + H2O [cytosol] + Maltohexaose [periplasm] => ADP [cytosol] + H+ [cytosol] + Maltohexaose [cytosol] + phosphate [cytosol]. maltohexaose transport via ABC system, periplasmatic, no gene assigned.
- maltotriose [extracellular space] <=> maltotriose [periplasm]. maltotriose diffusion extracellular to periplasm, no gene assigned.
- ATP [cytosol] + H2O [cytosol] + maltotriose [periplasm] => ADP [cytosol] + H+ [cytosol] + maltotriose [cytosol] + phosphate [cytosol]. Maltotriose transport via ABC system, periplasmatic (EC 3.6.3), no gene assigned.
- Maltose [extracellular space] <=> Maltose [periplasm]. Maltose diffusion extracellular to periplasm, no gene assigned.
- ATP [cytosol] + H2O [cytosol] + Maltose [periplasm] => ADP [cytosol] + H+ [cytosol] + Maltose [cytosol] + phosphate [cytosol]. maltose transport via ABC system, periplasmatic (EC 3.6.3.19), no gene assigned.
- Maltose [periplasm] + Phosphoenolpyruvate [cytosol] => Maltose 6-phosphate [cytosol] + Pyruvate [cytosol]. maltose transport via PEP:Pyr PTS, periplasmatic, no gene assigned.
- L-malate [extracellular space] <=> L-malate [periplasm]. (S)-malate(2-) diffusion extracellular to periplasm, no gene assigned.
- 2 H+ [periplasm] + L-malate [periplasm] => 2 H+ [cytosol] + L-malate [cytosol]. Malate transport via proton symport (2 H), periplasmatic, no gene assigned.
- H+ [periplasm] + L-malate [periplasm] <=> H+ [cytosol] + L-malate [cytosol]. L-malate reversible transport via proton symport, periplasmatic, no gene assigned.
- D-Mannose 6-phosphate [extracellular space] <=> D-Mannose 6-phosphate [periplasm]. D-Mannose 6-phosphate diffusion extracellular to periplasm, no gene assigned.
- D-Mannose 6-phosphate [periplasm] + 2 phosphate [cytosol] => D-Mannose 6-phosphate [cytosol] + 2 phosphate [periplasm]. Mannose-6-phosphate transport via phosphate antiport, periplasmatic, no gene assigned.
- mannotriose (beta-1,4) [extracellular space] <=> mannotriose (beta-1,4) [periplasm]. mannotriose (beta-1,4) diffusion extracellular to periplasm, no gene assigned.
- ATP [cytosol] + H2O [cytosol] + mannotriose (beta-1,4) [periplasm] => ADP [cytosol] + H+ [cytosol] + mannotriose (beta-1,4) [cytosol] + phosphate [cytosol]. mannotriose transport via ABC transporter, periplasmatic, no gene assigned.
- D-Mannose [extracellular space] <=> D-Mannose [periplasm]. D-Mannose diffusion extracellular to periplasm, no gene assigned.
- ATP [cytosol] + H2O [cytosol] + D-Mannose [periplasm] => ADP [cytosol] + H+ [cytosol] + D-Mannose [cytosol] + phosphate [cytosol]. mannose transport via ABC transporter, periplasmatic, no gene assigned.
- D-Mannose [periplasm] + Phosphoenolpyruvate [cytosol] => D-Mannose 6-phosphate [cytosol] + Pyruvate [cytosol]. D-mannose transport via PEP:Pyr PTS, periplasmatic, no gene assigned.
- Midazolam-Glucuronide [extracellular space] <=> Midazolam-Glucuronide [periplasm]. Midazolam-Glucuronide diffusion extracellular to periplasm, no gene assigned.
- H+ [periplasm] + Midazolam-Glucuronide [periplasm] => H+ [cytosol] + Midazolam-Glucuronide [cytosol]. Glucuronate transport in via proton symport Midazolam-glucuronide, periplasmatic, no gene assigned.
- Midazolam Glucuronide [extracellular space] <=> Midazolam Glucuronide [periplasm]. Midazolam Glucuronide diffusion extracellular to periplasm, no gene assigned.
- H+ [periplasm] + Midazolam Glucuronide [periplasm] => H+ [cytosol] + Midazolam Glucuronide [cytosol]. Glucuronate transport in via proton symport Midazolam Glucuronide, periplasmatic, no gene assigned.
- Midazolam [cytosol] => Midazolam [periplasm]. beta-glucuronidase reaction product export Midazolam, periplasmatic, no gene assigned.
- Midazolam [extracellular space] <=> Midazolam [periplasm]. Midazolam diffusion extracellular to periplasm, no gene assigned.
- Melibiose [extracellular space] <=> Melibiose [periplasm]. Melibiose diffusion extracellular to periplasm, no gene assigned.
- H+ [periplasm] + Melibiose [periplasm] <=> H+ [cytosol] + Melibiose [cytosol]. Melibiose transport in via symport, reversible, periplasmatic, no gene assigned.
- methanol [extracellular space] <=> methanol [periplasm]. methanol diffusion extracellular to periplasm, no gene assigned.
- methanol [periplasm] <=> methanol [cytosol]. Methanol Diffusion, periplasmatic, no gene assigned.
- L-methionyl-L-alanine [extracellular space] <=> L-methionyl-L-alanine [periplasm]. L-methionyl-L-alanine diffusion extracellular to periplasm, no gene assigned.
- ATP [cytosol] + H2O [cytosol] + L-methionyl-L-alanine [periplasm] => ADP [cytosol] + H+ [cytosol] + L-methionyl-L-alanine [cytosol] + phosphate [cytosol]. L-methionyl-L-alanine transport via ABC system, periplasmatic, no gene assigned.
- L-methionine-R-sulfoxide [extracellular space] <=> L-methionine-R-sulfoxide [periplasm]. L-methionine-R-sulfoxide diffusion extracellular to periplasm, no gene assigned.
- ATP [cytosol] + H2O [cytosol] + L-methionine-R-sulfoxide [periplasm] => ADP [cytosol] + H+ [cytosol] + L-methionine-R-sulfoxide [cytosol] + phosphate [cytosol]. L-methionine R-oxide transport via ABC system, periplasmatic, no gene assigned.
- L-Methionine Sulfoxide [extracellular space] <=> L-Methionine Sulfoxide [periplasm]. L-Methionine Sulfoxide diffusion extracellular to periplasm, no gene assigned.
- ATP [cytosol] + H2O [cytosol] + L-Methionine Sulfoxide [periplasm] => ADP [cytosol] + H+ [cytosol] + L-Methionine Sulfoxide [cytosol] + phosphate [cytosol]. L-methionine S-oxide transport via ABC system, periplasmatic, no gene assigned.
- D-Methionine [extracellular space] <=> D-Methionine [periplasm]. D-Methionine diffusion extracellular to periplasm, no gene assigned.
- ATP [cytosol] + H2O [cytosol] + D-Methionine [periplasm] => ADP [cytosol] + H+ [cytosol] + D-Methionine [cytosol] + phosphate [cytosol]. D-methionine transport via ABC system, periplasmatic, no gene assigned.
- L-methionine [extracellular space] <=> L-methionine [periplasm]. L-methionine diffusion extracellular to periplasm, no gene assigned.
- magnesium [extracellular space] <=> magnesium [periplasm]. magnesium diffusion extracellular to periplasm, no gene assigned.
- ATP [cytosol] + H2O [cytosol] + magnesium [periplasm] => ADP [cytosol] + H+ [cytosol] + magnesium [cytosol] + phosphate [cytosol]. magnesium transport via ABC system, periplasmatic, no gene assigned.
- magnesium [cytosol] <=> magnesium [periplasm]. magnesium transport in/out via permease (no H+), periplasmatic, no gene assigned.
- Misonidazole Glucuronide [extracellular space] <=> Misonidazole Glucuronide [periplasm]. Misonidazole Glucuronide diffusion extracellular to periplasm, no gene assigned.
- H+ [periplasm] + Misonidazole Glucuronide [periplasm] => H+ [cytosol] + Misonidazole Glucuronide [cytosol]. Glucuronate transport in via proton symport Misonidazole Glucuronide, periplasmatic, no gene assigned.
- Misonidazole [cytosol] => Misonidazole [periplasm]. beta-glucuronidase reaction product export Misonidazole, periplasmatic, no gene assigned.
- Misonidazole [extracellular space] <=> Misonidazole [periplasm]. Misonidazole diffusion extracellular to periplasm, no gene assigned.
- Menaquinone 8 [cytosol] <=> Menaquinone 8 [periplasm]. Menaquinone Secretion/ Uptake (Menaquinone 8), periplasmatic, no gene assigned.
- Menaquinone 8 [extracellular space] <=> Menaquinone 8 [periplasm]. Menaquinone 8 diffusion extracellular to periplasm, no gene assigned.
- Mn2+ [extracellular space] <=> Mn2+ [periplasm]. Mn2+ diffusion extracellular to periplasm, no gene assigned.
- H+ [periplasm] + Mn2+ [periplasm] => H+ [cytosol] + Mn2+ [cytosol]. manganese transport in via proton symport, periplasmatic, no gene assigned.

Subsystem: Transport, periplasmatic